Butanoate metabolism in Gardnerella vaginalis
Subsystem of 2702.481 (emmamglass/bacterialvaginosis_interactions), a genome-scale metabolic model of Gardnerella vaginalis. It holds 4 reactions and 3 genes.
The model file names no subsystems; reactions are grouped by the subsystem or pathway that their identifiers have in BiGG, VMH, KEGG or MetaCyc, so a group may be only a fragment of its pathway.
The model names genes by KEGG entries, such as gvh:HMPREF9231_0570. These are probably homologs, not this organism's own genes.

1. 4-Hydroxybutanoate:NAD+ oxidoreductase, EC 1.1.1.61, 1.2.1.16
   4-Oxobutanoate + NADH + H+ <-> 4-Hydroxybutanoate + NAD  (cytosol)
   Genes: gvh:HMPREF9231_0570

2. butanal dehydrogenase, EC 1.2.1.10, 1.2.1.57, 1.2.1.87
   Butanal + NAD + CoA <-> NADH + H+ + Butyryl-CoA  (cytosol)
   Genes: gvh:HMPREF9231_0240

3. rxn02527, EC 1.1.1.-
   NADH + H+ + Butanal <-> n-Butanol + NAD  (cytosol)
   Genes: asx:CDL62_16360

4. ENZRXN-201-RXN, EC 1.1.1.-
   NADPH + H+ + Butanal <-> NADP + n-Butanol  (cytosol)
   Genes: asx:CDL62_16360

Genes: gvh:HMPREF9231_0570, gvh:HMPREF9231_0240, asx:CDL62_16360